GCF_001406695.1 (pascalaldo/bigg_models_data): Methylglyoxal Metabolism
Organism: an organism or community that the file does not name
4 reactions and 4 genes.
The model file names no subsystems; reactions are grouped by the subsystem or pathway that their identifiers have in BiGG, VMH, KEGG or MetaCyc, so a group may be only a fragment of its pathway.

reaction | equation | compartment | EC | gene rule | PMID
MGSA: Methylglyoxal synthase | Dihydroxyacetone phosphate -> Methylglyoxal + Phosphate | cytosol | 4.2.3.3 | none (spontaneous) | -
ALR2: Aldose reductase (methylglyoxal) | H+ + Methylglyoxal + NADPH -> Acetol cytosol + NADP+ | cytosol | 1.1.1.- | CLOINNGCF_001406695_14005 or CLOINNGCF_001406695_19530 | -
LGTHL: Lactoylglutathione lyase | Reduced glutathione + Methylglyoxal -> (R)-S-Lactoylglutathione | cytosol | 4.4.1.5 | - | -
GLYOX: Hydroxyacylglutathione hydrolase | H2O + (R)-S-Lactoylglutathione -> Reduced glutathione + H+ + D-Lactate | cytosol | 3.1.2.6 | CLOINNGCF_001406695_04540 or CLOINNGCF_001406695_16410 | -